# Pentose and glucuronate interconversions - Alteromonas sp. B31-7
KEGG pathway altb00040
Organism: Alteromonas sp. B31-7 (Prokaryotes > Bacteria > other Gammaproteobacteria > Alteromonas)
Projected from a reference pathway through KEGG orthologs, so not all of it need apply to this organism.
Only part of this genome's gene assignments is listed here.
Class: Metabolism > Carbohydrate metabolism

Reactions
D-Xylulose <=> D-Xylulose 5-phosphate. ATP + D-Xylulose <=> ADP + D-Xylulose 5-phosphate (R01639, EC 2.7.1.17). Catalysed by xylulokinase: xylB (IUA53_05380).
Pectin => Pectate. Pectin + n H2O <=> n Methanol + Pectate (R02362, EC 3.1.1.11). Catalysed by pectinesterase: IUA53_07495.
D-Glucose 1-phosphate => UDP-glucose. UTP + D-Glucose 1-phosphate <=> Diphosphate + UDP-glucose (R00289, EC 2.7.7.9). Catalysed by UTP--glucose-1-phosphate uridylyltransferase: galU (IUA53_15450).
D-Glucuronate <=> D-Fructuronate (R01482, EC 5.3.1.12). Catalysed by glucuronate isomerase: uxaC (IUA53_07530).
D-Galacturonate <=> D-Tagaturonate (R01983, EC 5.3.1.12). Catalysed by glucuronate isomerase: uxaC.
D-Altronate => 2-Dehydro-3-deoxy-D-gluconate. D-Altronate <=> 2-Dehydro-3-deoxy-D-gluconate + H2O (R01540, EC 4.2.1.7). Catalysed by altronate hydrolase: IUA53_07535.
D-Xylose <=> D-Xylulose (R01432, EC 5.3.1.5). Catalysed by xylose isomerase: xylA (IUA53_05370).
2-Dehydro-3-deoxy-D-gluconate <=> (4S)-4,6-Dihydroxy-2,5-dioxohexanoate. 2-Dehydro-3-deoxy-D-gluconate + NAD+ <=> (4S)-4,6-Dihydroxy-2,5-dioxohexanoate + NADH + H+ (R01542, EC 1.1.1.127). Catalysed by 2-dehydro-3-deoxy-D-gluconate 5-dehydrogenase: kduD (IUA53_07565).
D-Ribulose 5-phosphate <=> D-Xylulose 5-phosphate (R01529, EC 5.1.3.1). Catalysed by ribulose-phosphate 3-epimerase: rpe (IUA53_17970).
